Acinetobacter baumannii ATCC 17978 SEED model (ModelSEED/ProjectNotebooks): Isoprenoid Biosynthesis
Organism: Acinetobacter baumannii ATCC 17978
3 reactions and 2 genes.

1. MECDPDH
   NADH + H+ + 2-C-methyl-D-erythritol2-4-cyclodiphosphate => H2O + NAD + 1-Hydroxy-2-methyl-2-butenyl 4-diphosphate  (cytosol)
   Genes: peg.502

2. 1-hydroxy-2-methyl-2-(E)-butenyl 4-diphosphate reductase (ipdp), EC 1.17.1.2
   NADH + H+ + 1-Hydroxy-2-methyl-2-butenyl 4-diphosphate => H2O + NAD + Isopentenyldiphosphate  (cytosol)
   Genes: peg.3277

3. 1-hydroxy-2-methyl-2-(E)-butenyl 4-diphosphate reductase (dmpp), EC 1.17.1.2
   NADH + H+ + 1-Hydroxy-2-methyl-2-butenyl 4-diphosphate => H2O + NAD + DMAPP  (cytosol)
   Genes: peg.3277

Genes: peg.3277, peg.502